tRNA charging in an organism or community that the file does not name
Subsystem of iCBI665 (TrinhLab/ctherm-gem), a genome-scale metabolic model of an organism or community that the file does not name. It holds 20 reactions and 21 genes.
The model file names no subsystems; reactions are grouped by the subsystem or pathway that their identifiers have in BiGG, VMH, KEGG or MetaCyc, so a group may be only a fragment of its pathway.

1. L Tyrosine tRNATyr ligase AMP forming (TYRTRS), EC 6.1.1.1
   ATP + tRNATyr + L Tyrosine -> AMP + H plus + PPi + L Tyrosyl tRNATyr  (cytosol_0)
   Genes: CLO1313_RS07580_CDS_1

2. L Alanine tRNAAla ligase AMP forming (ALATRS), EC 6.1.1.7
   L Alanine + ATP + tRNAAla -> L Alanyl tRNA + AMP + H plus + PPi  (cytosol_0)
   Genes: CLO1313_RS03875_CDS_1

3. L Arginine tRNAArg ligase AMP forming (ARGTRS), EC 6.1.1.19
   L Arginine + ATP + tRNAArg -> AMP + L Arginyl tRNA + H plus + PPi  (cytosol_0)
   Genes: CLO1313_RS13235_CDS_1

4. L Asparagine tRNAAsn ligase AMP forming (ASNTRS), EC 6.1.1.22
   L Asparagine + ATP + tRNAAsn -> AMP + Asn tRNAAsn + H plus + PPi  (cytosol_0)
   Genes: CLO1313_RS10955_CDS_1

5. L Cysteine tRNACys ligase AMP forming (CYSTRS), EC 6.1.1.15, 6.1.1.16
   ATP + L Cysteine + tRNACys -> AMP + L Cysteinyl tRNACys + H plus + PPi  (cytosol_0)
   Genes: CLO1313_RS13835_CDS_1

6. L Glutamine tRNAGln ligase AMP forming (GLNTRS), EC 6.1.1.18
   ATP + L Glutamine + tRNAGln -> AMP + Gln tRNAGln + H plus + PPi  (cytosol_0)
   Genes: CLO1313_RS06610_CDS_1

7. glycine tRNAGly ligase AMP forming (GLYTRS), EC 6.1.1.14
   ATP + Glycine + tRNAGly -> AMP + Glycyl tRNAGly + H plus + PPi  (cytosol_0)
   Genes: CLO1313_RS04830_CDS_1

8. L Histidine tRNAHis ligase AMP forming (HISTRS), EC 6.1.1.21
   ATP + L Histidine + tRNAHis -> AMP + H plus + L Histidyl tRNAHis + PPi  (cytosol_0)
   Genes: CLO1313_RS04720_CDS_1

9. L Isoleucine tRNAIle ligase AMP forming (ILETRS), EC 6.1.1.5
   ATP + L Isoleucine + tRNAIle -> AMP + H plus + L Isoleucyl tRNAIle + PPi  (cytosol_0)
   Genes: CLO1313_RS07255_CDS_1

10. L Leucine tRNALeu ligase AMP forming (LEUTRS), EC 6.1.1.4
   ATP + L Leucine + tRNALeu -> AMP + H plus + L Leucyl tRNA + PPi  (cytosol_0)
   Genes: CLO1313_RS05200_CDS_1

11. Lysyl tRNA synthetase (LYSTRS), EC 6.1.1.6
   ATP + L Lysine + tRNALys -> AMP + H plus + L Lysine tRNA Lys + PPi  (cytosol_0)
   Genes: CLO1313_RS02040_CDS_1

12. L Methionine tRNAMet ligase AMP forming (METTRS), EC 6.1.1.10
   ATP + L Methionine + tRNAMet -> AMP + H plus + L Methionyl tRNA + PPi  (cytosol_0)
   Genes: CLO1313_RS13995_CDS_1

13. L Phenylalanine tRNAAla ligase AMP forming (PHETRS), EC 6.1.1.20
   ATP + L Phenylalanine + tRNAPhe -> AMP + H plus + L Phenylalanyl tRNAPhe + PPi  (cytosol_0)
   Genes: CLO1313_RS10215_CDS_1 or CLO1313_RS10210_CDS_1

14. L proline tRNAPro ligase AMP forming (PROTRS), EC 6.1.1.15
   ATP + L Proline + tRNAPro -> AMP + 2 H plus + PPi + L Prolyl tRNAPro  (cytosol_0)
   Genes: CLO1313_RS02525_CDS_1

15. L Serine tRNASer ligase AMP forming (SERTRS), EC 6.1.1.11
   ATP + L Serine + tRNASer -> AMP + 2 H plus + PPi + L Seryl tRNASer  (cytosol_0)
   Genes: CLO1313_RS00060_CDS_1

16. L Threonine tRNAThr ligase AMP forming (THRTRS), EC 6.1.1.3
   ATP + L Threonine + tRNAThr -> AMP + 2 H plus + PPi + L Threonyl tRNAThr  (cytosol_0)
   Genes: CLO1313_RS05240_CDS_1

17. L Tryptophan tRNATrp ligase AMP forming (TRPTRS), EC 6.1.1.2
   ATP + tRNATrp + L Tryptophan -> AMP + H plus + PPi + L Tryptophanyl tRNATrp  (cytosol_0)
   Genes: CLO1313_RS07755_CDS_1

18. L Valine tRNAVal ligase AMP forming (VALTRS), EC 6.1.1.9
   ATP + tRNAVal + L Valine -> AMP + H plus + PPi + L Valyl tRNAVal  (cytosol_0)
   Genes: CLO1313_RS09625_CDS_1

19. L Aspartate tRNAAsp ligase AMP forming (ASPTRS), EC 6.1.1.12, 6.1.1.23
   L Aspartate + ATP + tRNAAsp -> AMP + L Aspartyl tRNAAsp + H plus + PPi  (cytosol_0)
   Genes: CLO1313_RS04725_CDS_1 or CLO1313_RS11720_CDS_1

20. CustomReaction (SERTRS2), EC 6.1.1.11
   ATP + L Serine + cpd15573 -> AMP + 4 H plus + PPi + L Seryl tRNASec  (cytosol_0)
   Genes: CLO1313_RS00060_CDS_1